Transport reactions in Homo sapiens (part 12 of 19)
Subsystem of Generic genome-scale metabolic model of Homo sapiens (WalhoutLab/eFPA), a genome-scale metabolic model of Homo sapiens. It holds 4208 reactions and 606 genes.

reaction | equation | compartment | EC | gene rule | PMID
Uptake of Octadecenoate | ATP [cytosol] + CoA [cytosol] + oleate [extracellular] => AMP [cytosol] + oleoyl-CoA [cytosol] + PPi [cytosol] | several | - | SLC27A4 | 10518211, 20086080, 12856180
Fatty Acid Intracellular Transport | oleoyl-CoA [cytosol] <=> oleoyl-CoA [peroxisome] | several | - | - | -
Postulated Transport Reaction | oleoyl-CoA [cytosol] <=> oleoyl-CoA [mitochondria] | several | 2.3.1.86 | - | -
HMR_9787 | omega-3-arachidonic acid [lysosome] => omega-3-arachidonic acid [cytosol] | several | - | - | -
HMR 0359 | ATP [cytosol] + H2O [cytosol] + omega-3-arachidonic acid [cytosol] => ADP [cytosol] + H+ [cytosol] + omega-3-arachidonic acid [extracellular] + Pi [cytosol] | several | - | ABCA1 | -
HMR_0356 | omega-3-arachidonic acid [extracellular] => omega-3-arachidonic acid [cytosol] | several | - | SLC27A6 or FABP3 or SLC27A1 or CD36 or SLC27A3 or FABP2 or FABP1 or FABP7 or FABP5 or SLC27A4 or FABP6 or FABP4 or FABP12 or FABP9 | -
HMR_9788 | palmitate [lysosome] => palmitate [cytosol] | several | - | - | -
HMR_9789 | palmitolate [lysosome] => palmitolate [cytosol] | several | - | - | -
HMR_9790 | pentadecylic acid [lysosome] => pentadecylic acid [cytosol] | several | - | - | -
HMR 0215 | ATP [cytosol] + H2O [cytosol] + pentadecylic acid [cytosol] => ADP [cytosol] + H+ [cytosol] + pentadecylic acid [extracellular] + Pi [cytosol] | several | - | ABCA1 | -
HMR_0212 | pentadecylic acid [extracellular] => pentadecylic acid [cytosol] | several | - | SLC27A6 or FABP3 or SLC27A1 or CD36 or SLC27A3 or FABP2 or FABP1 or FABP7 or FABP5 or SLC27A4 or FABP6 or FABP4 or FABP12 or FABP9 | -
HMR_9791 | physeteric acid [lysosome] => physeteric acid [cytosol] | several | - | - | -
HMR 0211 | ATP [cytosol] + H2O [cytosol] + physeteric acid [cytosol] => ADP [cytosol] + H+ [cytosol] + physeteric acid [extracellular] + Pi [cytosol] | several | - | ABCA1 | -
HMR 0208 | physeteric acid [extracellular] => physeteric acid [cytosol] | several | - | SLC27A6 or FABP3 or SLC27A1 or CD36 or SLC27A3 or FABP2 or FABP1 or FABP7 or FABP5 or SLC27A4 or FABP6 or FABP4 or FABP12 or FABP9 | -
HMR_9792 | stearate [lysosome] => stearate [cytosol] | several | - | - | -
HMR 0253 | ATP [cytosol] + H2O [cytosol] + stearate [cytosol] => ADP [cytosol] + H+ [cytosol] + Pi [cytosol] + stearate [extracellular] | several | - | ABCA1 | 16858612
HMR_0248 | stearate [extracellular] => stearate [cytosol] | several | - | SLC27A6 or FABP3 or SLC27A1 or CD36 or SLC27A3 or FABP2 or FABP1 or FABP7 or FABP5 or SLC27A4 or FABP6 or FABP4 or FABP12 or FABP9 | 12883891, 12856180, 11023036, 1554704, 18021224, 4553030, 793184, 8725559, 8781017, 12739169
HMR_8941 | Na+ [extracellular] + stearate [extracellular] => Na+ [cytosol] + stearate [cytosol] | several | 6.2.1.- | SLC27A6 or SLC27A1 or SLC27A3 or SLC27A4 | -
Uptake of Octadecanoate (N-C18:0) | ATP [cytosol] + CoA [cytosol] + stearate [extracellular] => AMP [cytosol] + PPi [cytosol] + stearoyl-CoA [cytosol] | several | 6.2.1.3 | - | 10518211, 20086080, 12856180
Fatty Acid Intracellular Transport | stearoyl-CoA [cytosol] <=> stearoyl-CoA [peroxisome] | several | 2.4.99.7 | - | -
Transport of Stearoyl Coenzyme A from Cytosol to Peroxisomes | ATP [cytosol] + H2O [cytosol] + stearoyl-CoA [cytosol] => ADP [cytosol] + H+ [cytosol] + Pi [cytosol] + stearoyl-CoA [peroxisome] | several | - | ABCD1 | -
HMR_9793 | stearidonic acid [lysosome] => stearidonic acid [cytosol] | several | - | SLC27A5 | -
HMR_0355 | ATP [cytosol] + H2O [cytosol] + stearidonic acid [cytosol] => ADP [cytosol] + H+ [cytosol] + Pi [cytosol] + stearidonic acid [extracellular] | several | - | ABCA1 | -
HMR_0352 | stearidonic acid [extracellular] => stearidonic acid [cytosol] | several | - | SLC27A6 or FABP3 or SLC27A1 or CD36 or SLC27A3 or FABP2 or FABP1 or FABP7 or FABP5 or SLC27A4 or FABP6 or FABP4 or FABP12 or FABP9 | -
HMR_9794 | tricosanoic acid [lysosome] => tricosanoic acid [cytosol] | several | - | - | -
HMR 0329 | ATP [cytosol] + H2O [cytosol] + tricosanoic acid [cytosol] => ADP [cytosol] + H+ [cytosol] + Pi [cytosol] + tricosanoic acid [extracellular] | several | - | ABCA1 | -
HMR 0326 | tricosanoic acid [extracellular] => tricosanoic acid [cytosol] | several | - | SLC27A6 or FABP3 or SLC27A1 or CD36 or SLC27A3 or FABP2 or FABP1 or FABP7 or FABP5 or SLC27A4 or FABP6 or FABP4 or FABP12 or FABP9 | -
HMR_9795 | tridecylic acid [lysosome] => tridecylic acid [cytosol] | several | - | - | -
HMR 0194 | ATP [cytosol] + H2O [cytosol] + tridecylic acid [cytosol] => ADP [cytosol] + H+ [cytosol] + Pi [cytosol] + tridecylic acid [extracellular] | several | - | ABCA1 | -
HMR 0191 | tridecylic acid [extracellular] => tridecylic acid [cytosol] | several | - | SLC27A6 or FABP3 or SLC27A1 or CD36 or SLC27A3 or FABP2 or FABP1 or FABP7 or FABP5 or SLC27A4 or FABP6 or FABP4 or FABP12 or FABP9 | -
HMR_9796 | ximenic acid [lysosome] => ximenic acid [cytosol] | several | - | - | -
HMR 0347 | ATP [cytosol] + H2O [cytosol] + ximenic acid [cytosol] => ADP [cytosol] + H+ [cytosol] + Pi [cytosol] + ximenic acid [extracellular] | several | - | ABCA1 | -
HMR 0344 | ximenic acid [extracellular] => ximenic acid [cytosol] | several | - | SLC27A6 or FABP3 or SLC27A1 or CD36 or SLC27A3 or FABP2 or FABP1 or FABP7 or FABP5 or SLC27A4 or FABP6 or FABP4 or FABP12 or FABP9 | -
HMR_0652 | CDP-ethanolamine [cytosol] <=> CDP-ethanolamine [Golgi apparatus] | several | - | - | -
HMR_0717 | CMP [cytosol] <=> CMP [Golgi apparatus] | several | - | - | -
HMR_0731 | ceramide pool [cytosol] => ceramide pool [Golgi apparatus] | several | - | CERT1 | -
HMR_0732 | CoA [cytosol] <=> CoA [Golgi apparatus] | several | - | - | -
HMR_4892 | H2O [cytosol] <=> H2O [Golgi apparatus] | several | - | - | -
HMR_4902 | O2 [cytosol] <=> O2 [Golgi apparatus] | several | - | - | -
HMR 4955 | disialyl-T antigen [Golgi apparatus] => disialyl-T antigen [cytosol] | several | - | - | -
HMR 7173 | disialyl-T antigen [cytosol] <=> disialyl-T antigen [extracellular] | several | - | - | -
HMR_6578 | ATP [cytosol] <=> ATP [Golgi apparatus] | several | - | ARCN1 or COPE or COPA or COPB1 or COPG2 or COPG1 or COPB2 | -
HMR_7201 | Xyl-L-Ser-[protein] [endoplasmic reticulum] => Xyl-L-Ser-[protein] [Golgi apparatus] | several | - | - | -
HMR 7431 | [protein]-L-serine [cytosol] <=> [protein]-L-serine [Golgi apparatus] | several | - | - | -
HMR_7435 | UDP-N-acetylglucosamine [cytosol] => UDP-N-acetylglucosamine [Golgi apparatus] | several | - | - | -
HMR_7434 | UDP-N-acetylglucosamine [cytosol] + UMP [Golgi apparatus] <=> UDP-N-acetylglucosamine [Golgi apparatus] + UMP [cytosol] | several | - | SLC35D2 or SLC35D2-HSD17B3 | -
HMR 7715 | UMP [cytosol] <=> UMP [lysosome] | several | - | - | -
HMR_0917 | UMP [cytosol] => UMP [Golgi apparatus] | several | - | - | -
HMR_0918 | UDP-galactose [cytosol] + UMP [Golgi apparatus] <=> UDP-galactose [Golgi apparatus] + UMP [cytosol] | several | - | SLC35A3 or SLC35D2 or SLC35B4 or SLC35D2-HSD17B3 | -
HMR_4125 | UDP-xylose [cytosol] + UMP [Golgi apparatus] <=> UDP-xylose [Golgi apparatus] + UMP [cytosol] | several | - | SLC35B4 | -
HMR_7204 | UDP-glucuronate [cytosol] + UMP [Golgi apparatus] <=> UDP-glucuronate [Golgi apparatus] + UMP [cytosol] | several | - | - | -
HMR_7433 | UDP-N-acetyl-D-galactosamine [cytosol] + UMP [Golgi apparatus] <=> UDP-N-acetyl-D-galactosamine [Golgi apparatus] + UMP [cytosol] | several | - | SLC35A2 | -
HMR_8857 | UDP-glucose [cytosol] + UMP [Golgi apparatus] <=> UDP-glucose [Golgi apparatus] + UMP [cytosol] | several | - | SLC35A3 or SLC35D2 or SLC35B4 or SLC35D2-HSD17B3 | -
HMR_4126 | UDP-xylose [endoplasmic reticulum] + UMP [cytosol] => UDP-xylose [cytosol] + UMP [endoplasmic reticulum] | several | - | - | 9759482
HMR_4879 | UDP-glucose [cytosol] + UMP [endoplasmic reticulum] <=> UDP-glucose [endoplasmic reticulum] + UMP [cytosol] | several | - | - | 9759482
HMR_4878 | UDP-glucose [cytosol] <=> UDP-glucose [endoplasmic reticulum] | several | - | - | 7050120
HMR_4880 | UDP-glucuronate [cytosol] + UMP [endoplasmic reticulum] <=> UDP-glucuronate [endoplasmic reticulum] + UMP [cytosol] | several | - | SLC35D1 | 9759482
HMR_4123 | UDP-glucuronate [cytosol] <=> UDP-glucuronate [endoplasmic reticulum] | several | - | - | 16611737, 18307097
HMR_8369 | UDP-N-acetyl-D-galactosamine [cytosol] + UMP [endoplasmic reticulum] <=> UDP-N-acetyl-D-galactosamine [endoplasmic reticulum] + UMP [cytosol] | several | - | SLC35D1 | -
HMR_8859 | UMP [cytosol] <=> UMP [endoplasmic reticulum] | several | - | - | -
HMR_4881 | UDP-N-acetylglucosamine [cytosol] + UMP [endoplasmic reticulum] => UDP-N-acetylglucosamine [endoplasmic reticulum] + UMP [cytosol] | several | - | SLC35D2 or SLC35D2-HSD17B3 | 12759756, 17466261, 9759482
HMR 6385 | UDP-galactose [cytosol] + UMP [endoplasmic reticulum] => UDP-galactose [endoplasmic reticulum] + UMP [cytosol] | several | - | SLC35A2 | 12759756
HMR 7437 | sialyl-Tn antigen [Golgi apparatus] => sialyl-Tn antigen [cytosol] | several | - | - | -
HMR 7184 | sialyl-Tn antigen [cytosol] <=> sialyl-Tn antigen [extracellular] | several | - | - | -
HMR_7693 | CMP [Golgi apparatus] + CMP-N-acetylneuraminate [cytosol] <=> CMP [cytosol] + CMP-N-acetylneuraminate [Golgi apparatus] | several | - | SLC35A1 | -
HMR_7694 | H+ [cytosol] + K+ [Golgi apparatus] <=> H+ [Golgi apparatus] + K+ [cytosol] | several | - | SLC9A7 or SLC9A8 | -
HMR_7695 | H+ [cytosol] + Na+ [Golgi apparatus] <=> H+ [Golgi apparatus] + Na+ [cytosol] | several | - | SLC9A7 or SLC9A8 | -
HMR_7740 | PAPS [cytosol] <=> PAPS [Golgi apparatus] | several | - | SLC35B2 | -
HMR_7743 | GDP [cytosol] + H+ [cytosol] <=> GDP [Golgi apparatus] + H+ [Golgi apparatus] | several | - | KPNA6 or XPO7 or XPO6 | -
HMR_7793 | H+ [cytosol] <=> H+ [Golgi apparatus] | several | - | - | -
HMR 8084 | cGMP [cytosol] <=> cGMP [Golgi apparatus] | several | - | - | -
HMR 8086 | cAMP [cytosol] <=> cAMP [Golgi apparatus] | several | - | - | -
HMR_8153 | gal-glcnac-gal-globoside [cytosol] <=> gal-glcnac-gal-globoside [Golgi apparatus] | several | - | - | -
HMR_8157 | sialyl(1,3)-sialyl(2,6)-galactosylgloboside [cytosol] <=> sialyl(1,3)-sialyl(2,6)-galactosylgloboside [Golgi apparatus] | several | - | - | -
HMR_8160 | sialyl(2,3)-sialyl(2,6)-galactosylgloboside [cytosol] <=> sialyl(2,3)-sialyl(2,6)-galactosylgloboside [Golgi apparatus] | several | - | - | -
HMR_8163 | disialylgalactosylgloboside [cytosol] <=> disialylgalactosylgloboside [Golgi apparatus] | several | - | - | -
HMR_8195 | beta-GalNAc-globoside [cytosol] <=> beta-GalNAc-globoside [Golgi apparatus] | several | - | - | -
HMR_8199 | alpha-GalNAc-globoside [cytosol] <=> alpha-GalNAc-globoside [Golgi apparatus] | several | - | - | -
HMR_8205 | D-galactosyl-N-acylsphingosine [cytosol] <=> D-galactosyl-N-acylsphingosine [Golgi apparatus] | several | - | - | -
HMR_8207 | sulfatide galactocerebroside [cytosol] <=> sulfatide galactocerebroside [Golgi apparatus] | several | - | - | -
HMR_8213 | digalactosylceramidesulfate [cytosol] <=> digalactosylceramidesulfate [Golgi apparatus] | several | - | - | -
HMR_8215 | digalactosylceramide [cytosol] <=> digalactosylceramide [Golgi apparatus] | several | - | - | -
HMR_8222 | fucosyl-galactosylgloboside [cytosol] <=> fucosyl-galactosylgloboside [Golgi apparatus] | several | - | - | -
HMR_8230 | 9-O-acetylated-GD3 [cytosol] <=> 9-O-acetylated-GD3 [Golgi apparatus] | several | - | - | -
HMR_8232 | 9-O-acetylated-GT3 [cytosol] <=> 9-O-acetylated-GT3 [Golgi apparatus] | several | - | - | -
HMR_8241 | SM pool [cytosol] <=> SM pool [Golgi apparatus] | several | - | - | -
Vesicle Transport of Sphingomyelin from Golgi to Extracellular | SM pool [Golgi apparatus] => SM pool [extracellular] | several | - | - | -
Endocytosis of Sphingomyelin | ATP [lysosome] + H2O [lysosome] + SM pool [extracellular] => ADP [lysosome] + H+ [lysosome] + Pi [lysosome] + SM pool [lysosome] | several | - | - | -
HMR_8252 | galgalgalthcrm heparan sulfate [cytosol] <=> galgalgalthcrm heparan sulfate [Golgi apparatus] | several | - | - | -
HMR_8265 | fucacgalfucgalacglcgalgluside heparan sulfate [cytosol] <=> fucacgalfucgalacglcgalgluside heparan sulfate [Golgi apparatus] | several | - | - | -
HMR_8269 | fucgalfucgalacglcgalgluside heparan sulfate [cytosol] <=> fucgalfucgalacglcgalgluside heparan sulfate [Golgi apparatus] | several | - | - | -
HMR_8272 | glycolipid [cytosol] <=> glycolipid [Golgi apparatus] | several | - | - | -
HMR_8282 | galfuc12gal14acglcgalgluside heparan sulfate [cytosol] <=> galfuc12gal14acglcgalgluside heparan sulfate [Golgi apparatus] | several | - | - | -
HMR_8289 | type III A glycolipid [cytosol] <=> type III A glycolipid [Golgi apparatus] | several | - | - | -
HMR_8296 | type IIIAb [cytosol] <=> type IIIAb [Golgi apparatus] | several | - | - | -
HMR_8299 | galfucgalacglcgal14acglcgalgluside heparan sulfate [cytosol] <=> galfucgalacglcgal14acglcgalgluside heparan sulfate [Golgi apparatus] | several | - | - | -
Blood Group Intracellular Transport | galfucgalacglcgal14acglcgalgluside heparan sulfate [Golgi apparatus] <=> G00083 [cytosol] | several | 3.2.1.23 | - | -
HMR_9646 | G00083 [cytosol] <=> G00083 [extracellular] | several | - | - | -
HMR_8303 | galgalfucfucgalacglcgalacglcgal14acglcgalgluside heparan sulfate [cytosol] <=> galgalfucfucgalacglcgalacglcgal14acglcgalgluside heparan sulfate [Golgi apparatus] | several | - | - | -
HMR_8310 | fucfucfucgalacglc13galacglcgal14acglcgalgluside heparan sulfate [cytosol] <=> fucfucfucgalacglc13galacglcgal14acglcgalgluside heparan sulfate [Golgi apparatus] | several | - | - | -
HMR_8312 | fucfuc132galacglcgal14acglcgalgluside heparan sulfate [cytosol] <=> fucfuc132galacglcgal14acglcgalgluside heparan sulfate [Golgi apparatus] | several | - | - | -
HMR_8314 | fucfucfucgalacglcgal14acglcgalgluside heparan sulfate [cytosol] <=> fucfucfucgalacglcgal14acglcgalgluside heparan sulfate [Golgi apparatus] | several | - | - | -
HMR_8320 | IV3Neu5Ac,III4Fuc-Lc4Cer [cytosol] <=> IV3Neu5Ac,III4Fuc-Lc4Cer [Golgi apparatus] | several | - | - | -
HMR_8323 | lacto-N-fucopentaosyl-III-ceramide [cytosol] <=> lacto-N-fucopentaosyl-III-ceramide [Golgi apparatus] | several | - | - | -
HMR_8328 | 3,8-LD1 [cytosol] <=> 3,8-LD1 [Golgi apparatus] | several | - | - | -
HMR_8335 | III3Fuc-nLc6Cer [cytosol] <=> III3Fuc-nLc6Cer [Golgi apparatus] | several | - | - | -
HMR_8338 | VI3NeuAc-nLc6Cer [cytosol] <=> VI3NeuAc-nLc6Cer [Golgi apparatus] | several | - | - | -
HMR_8673 | CO2 [cytosol] <=> CO2 [Golgi apparatus] | several | - | - | -
HMR_8793 | PAP [Golgi apparatus] => PAP [cytosol] | several | - | - | -
HMR_8834 | Pi [Golgi apparatus] => Pi [cytosol] | several | - | - | -
HMR_8856 | UDP-galactose [cytosol] => UDP-galactose [Golgi apparatus] | several | - | - | -
HMR_8874 | IV3NeuAc,III3Fuc-nLc4Cer [cytosol] <=> IV3NeuAc,III3Fuc-nLc4Cer [Golgi apparatus] | several | - | - | -
HMR_8880 | GD1beta [cytosol] <=> GD1beta [Golgi apparatus] | several | - | - | -
HMR_8882 | GD1c [cytosol] <=> GD1c [Golgi apparatus] | several | - | - | -
HMR_8895 | GP1calpha [cytosol] <=> GP1calpha [Golgi apparatus] | several | - | - | -
HMR_8897 | GP1c [cytosol] <=> GP1c [Golgi apparatus] | several | - | - | -
HMR_8900 | GQ1balpha [cytosol] <=> GQ1balpha [Golgi apparatus] | several | - | - | -
HMR_8902 | GQ1b [cytosol] <=> GQ1b [Golgi apparatus] | several | - | - | -
HMR_8904 | GT1a [cytosol] <=> GT1a [Golgi apparatus] | several | - | - | -
HMR_8920 | mannose [Golgi apparatus] => mannose [cytosol] | several | - | - | -
HMR_9664 | 1,2-diacylglycerol-LD-TAG pool [Golgi apparatus] => 1,2-diacylglycerol-LD-TAG pool [cytosol] | several | - | - | -
HMR 9665 | AMP [Golgi apparatus] <=> AMP [cytosol] | several | - | - | -
HMR_9666 | phosphatidate-LD-PC pool [Golgi apparatus] => phosphatidate-LD-PC pool [cytosol] | several | - | - | -
phosphatidate-LD-PC pool transport(Cytosol to Mitochondria) | phosphatidate-LD-PC pool [cytosol] <=> phosphatidate-LD-PC pool [mitochondria] | several | - | - | -
HMR 9667 | n5m2masn [Golgi apparatus] <=> n5m2masn [cytosol] | several | - | - | -
HMR 9648 | n5m2masn [cytosol] <=> n5m2masn [extracellular] | several | - | - | -
HMR_9668 | glcnac-alpha-1,4-core 2 [Golgi apparatus] <=> glcnac-alpha-1,4-core 2 [cytosol] | several | - | - | -
HMR_9655 | glcnac-alpha-1,4-core 2 [cytosol] <=> glcnac-alpha-1,4-core 2 [extracellular] | several | - | - | -
HMR 9669 | core 5 [Golgi apparatus] <=> core 5 [cytosol] | several | - | - | -
HMR 9660 | core 5 [cytosol] <=> core 5 [extracellular] | several | - | - | -
HMR 9670 | core 7 [Golgi apparatus] <=> core 7 [cytosol] | several | - | - | -
HMR 9661 | core 7 [cytosol] <=> core 7 [extracellular] | several | - | - | -
HMR 9671 | core 8 [Golgi apparatus] <=> core 8 [cytosol] | several | - | - | -
HMR 9662 | core 8 [cytosol] <=> core 8 [extracellular] | several | - | - | -
HMR 7182 | G00032 [Golgi apparatus] => G00032 [extracellular] | several | - | - | -
HMR 7330 | G00022 [Golgi apparatus] => G00022 [extracellular] | several | - | - | -
HMR_4313 | D-glucitol [cytosol] <=> D-glucitol [Golgi apparatus] | several | - | ARCN1 or COPE or COPA or COPB1 or COPG2 or COPG1 or COPB2 | -
HMR_7307 | (alpha-D-mannosyl)8-beta-D-mannosyl-diacetylchitobiosyl-L-asparagine (protein) [endoplasmic reticulum] => (alpha-D-mannosyl)8-beta-D-mannosyl-diacetylchitobiosyl-L-asparagine (protein) [Golgi apparatus] | several | - | - | -
HMR_1809 | 5beta-cholestan-3alpha,7alpha,12alpha-triol [cytosol] <=> 5beta-cholestan-3alpha,7alpha,12alpha-triol [endoplasmic reticulum] | several | - | - | -
HMR_0730 | ceramide pool [cytosol] <=> ceramide pool [endoplasmic reticulum] | several | - | VAPA or CERT1 or VAPB or CSNK1G2 or PPM1L or PRKD1 | 10856719
HMR_0768 | glucosylceramide pool [cytosol] => glucosylceramide pool [endoplasmic reticulum] | several | - | CERT1 | 10856719
HMR 0966 | 5(S)-HETE [cytosol] => 5(S)-HETE [endoplasmic reticulum] | several | - | - | -
HMR_1143 | 5-oxo-6-trans-LTB4 [cytosol] <=> 5-oxo-6-trans-LTB4 [endoplasmic reticulum] | several | - | - | -
HMR_1189 | 5-oxo-(6E)-12-epi-LTB4 [cytosol] <=> 5-oxo-(6E)-12-epi-LTB4 [endoplasmic reticulum] | several | - | - | -
HMR_1240 | 10,11-dihydro-20-trihydroxy-LTB4 [endoplasmic reticulum] => 10,11-dihydro-20-trihydroxy-LTB4 [cytosol] | several | - | - | -
HMR_1252 | 20-CoA-20-oxo-LTB4 [cytosol] <=> 20-CoA-20-oxo-LTB4 [endoplasmic reticulum] | several | - | - | -
HMR_1269 | 10,11-dihydro-LTB4-CoA [cytosol] => 10,11-dihydro-LTB4-CoA [endoplasmic reticulum] | several | - | - | -
Prostaglandin-Endoperoxide Synthase | 2 H+ [cytosol] + prostaglandin G1 [cytosol] <=> H2O [endoplasmic reticulum] + prostaglandin H1 [cytosol] | several | 1.14.99.1 | PTGS2 or PTGS1 | -
HMR_1937 | pregnenolone [cytosol] <=> pregnenolone [endoplasmic reticulum] | several | - | - | -
HMR_1998 | cortisol [cytosol] <=> cortisol [endoplasmic reticulum] | several | - | - | -
HMR_2039 | estrone [cytosol] <=> estrone [endoplasmic reticulum] | several | - | - | -
HMR_2066 | estrone-2,3-quinone [cytosol] <=> estrone-2,3-quinone [endoplasmic reticulum] | several | - | - | -
HMR_2081 | estrone-3,4-quinone [cytosol] <=> estrone-3,4-quinone [endoplasmic reticulum] | several | - | - | -
HMR_2092 | 17beta-estradiol-3,4-quinone [cytosol] <=> 17beta-estradiol-3,4-quinone [endoplasmic reticulum] | several | - | - | -
HMR_2103 | 17beta-estradiol-2,3-quinone [cytosol] <=> 17beta-estradiol-2,3-quinone [endoplasmic reticulum] | several | - | - | -
HMR_2554 | leukotriene B5 [cytosol] <=> leukotriene B5 [endoplasmic reticulum] | several | - | - | -
HMR 3953 | 6-phospho-D-gluconate [cytosol] <=> 6-phospho-D-gluconate [endoplasmic reticulum] | several | - | - | -
HMR_4846 | AMP [cytosol] + ATP [endoplasmic reticulum] <=> AMP [endoplasmic reticulum] + ATP [cytosol] | several | - | - | 14598172, 18406340, 9759482
HMR_4856 | glucose-6-phosphate [cytosol] <=> glucose-6-phosphate [endoplasmic reticulum] | several | - | GPI or SLC37A4 | 11879177, 12062448
HMR_4876 | ribose-5-phosphate [cytosol] <=> ribose-5-phosphate [endoplasmic reticulum] | several | - | - | -
HMR_4877 | ribulose-5-phosphate [cytosol] <=> ribulose-5-phosphate [endoplasmic reticulum] | several | - | - | 16756494
HMR_4883 | H2O [cytosol] <=> H2O [endoplasmic reticulum] | several | - | - | 3888072, 4684694
HMR_4894 | O2 [cytosol] <=> O2 [endoplasmic reticulum] | several | - | - | -
HMR_4906 | ADP [endoplasmic reticulum] + ATP [cytosol] => ADP [cytosol] + ATP [endoplasmic reticulum] | several | - | NME1-NME2 or NME3 or NME4 or NME5 or NME7 or AK9 or NME6 or NME1 or NME2 | 1459, 18406340, 8132483, 14598172
HMR_4913 | CoA [cytosol] <=> CoA [endoplasmic reticulum] | several | - | - | 14598172
HMR_4917 | CO2 [cytosol] <=> CO2 [endoplasmic reticulum] | several | - | - | 3888072, 911815
HMR_4941 | CMP [cytosol] <=> CMP [endoplasmic reticulum] | several | - | - | 7325681
HMR_5012 | N-acetyl-D-mannosamine [endoplasmic reticulum] => N-acetyl-D-mannosamine [extracellular] | several | - | - | -
HMR_5205 | apoA1 [cytosol] => apoA1 [endoplasmic reticulum] | several | - | - | 12006608
HMR_5245 | VLDL [endoplasmic reticulum] => VLDL [extracellular] | several | - | - | -
HMR_0006 | VLDL => 10385 TAG-VLDL pool + VLDL remnant | extracellular | 3.1.1.34, 3.1.1.23 | MGLL or ABHD12 or SDC1 or HSPG2 or ABHD6 or LPL or GPIHBP1 | -
HMR_0007 | H2O + TAG-VLDL pool => 1,2-diacylglycerol-VLDL pool + fatty acid-VLDL pool | extracellular | 3.1.1.34 | LPL | -
Lipoprotein Lipase | 1,2-diacylglycerol-VLDL pool + H2O => 1-acylglycerol-VLDL pool + fatty acid-VLDL pool | extracellular | 3.1.1.34 | LPL | -
HMR_0009 | 1-acylglycerol-VLDL pool [extracellular] => 1-acylglycerol-VLDL pool [cytosol] | several | - | - | -
Triacylglycerol Transport | TAG-VLDL pool [extracellular] <=> TAG-VLDL pool [cytosol] | several | 3.1.6.2 | - | -
Export of Triglyceride | TAG-VLDL pool [cytosol] => TAG-VLDL pool [extracellular] | several | - | - | -
TAG-VLDL pool transport (Cytosol to Endoplasmic reticulum) | TAG-VLDL pool [cytosol] <=> TAG-VLDL pool [endoplasmic reticulum] | several | - | - | -
HMR_5241 | VLDL remnant [extracellular] => VLDL remnant [lysosome] | several | - | LDLR | -
HMR_5342 | H+ [cytosol] + Pi [cytosol] <=> H+ [endoplasmic reticulum] + Pi [endoplasmic reticulum] | several | - | SLC17A7 or SLC17A3 | 8691743
HMR_5347 | PPi [cytosol] <=> PPi [endoplasmic reticulum] | several | - | - | 3031070, 6253473
HMR_5354 | CDP-choline [cytosol] <=> CDP-choline [endoplasmic reticulum] | several | - | - | -
HMR_6386 | glucose-6-phosphate [cytosol] + Pi [endoplasmic reticulum] => glucose-6-phosphate [endoplasmic reticulum] + Pi [cytosol] | several | - | SLC37A4 | 12811562
HMR_6387 | Na+ [cytosol] + Pi [cytosol] <=> Na+ [endoplasmic reticulum] + Pi [endoplasmic reticulum] | several | - | - | 17466261
HMR_6388 | Pi [endoplasmic reticulum] + PPi [cytosol] <=> Pi [cytosol] + PPi [endoplasmic reticulum] | several | - | - | 8691743
HMR_6425 | alpha-tocotrienol [cytosol] <=> alpha-tocotrienol [endoplasmic reticulum] | several | - | - | -
HMR_6430 | 13-carboxy-alpha-tocotrienol [endoplasmic reticulum] => 13-carboxy-alpha-tocotrienol [cytosol] | several | - | - | -
HMR_6431 | 13-carboxy-alpha-tocotrienol [cytosol] => 13-carboxy-alpha-tocotrienol [mitochondria] | several | - | - | -
HMR_6445 | 13-carboxy-gamma-tocotrienol [endoplasmic reticulum] => 13-carboxy-gamma-tocotrienol [cytosol] | several | - | - | -
HMR_6446 | 13-carboxy-gamma-tocotrienol [cytosol] => 13-carboxy-gamma-tocotrienol [mitochondria] | several | - | - | -
HMR_6463 | gamma-tocopherol [cytosol] <=> gamma-tocopherol [endoplasmic reticulum] | several | - | - | -
HMR_6468 | 13-carboxy-gamma-tocopherol [cytosol] <=> 13-carboxy-gamma-tocopherol [endoplasmic reticulum] | several | - | - | -
HMR_6475 | alpha-tocopherol [cytosol] <=> alpha-tocopherol [endoplasmic reticulum] | several | - | - | -
HMR_6480 | 13-carboxy-alpha-tocopherol [endoplasmic reticulum] => 13-carboxy-alpha-tocopherol [cytosol] | several | - | - | -
HMR_6481 | 13-carboxy-alpha-tocopherol [cytosol] => 13-carboxy-alpha-tocopherol [mitochondria] | several | - | - | -
HMR 7257 | dolichyl-phosphate [endoplasmic reticulum] => dolichyl-phosphate [cytosol] | several | - | - | -
HMR_7262 | dolichol [cytosol] <=> dolichol [endoplasmic reticulum] | several | - | - | -
HMR_7272 | dolichyl-phosphate-D-mannose [cytosol] => dolichyl-phosphate-D-mannose [endoplasmic reticulum] | several | - | - | -
HMR_7273 | G00006 [cytosol] => G00006 [endoplasmic reticulum] | several | - | - | -
HMR_7766 | SAM [cytosol] <=> SAM [endoplasmic reticulum] | several | - | - | -
HMR_7768 | SAH [cytosol] <=> SAH [endoplasmic reticulum] | several | - | - | -
HMR_7772 | NAD+ [endoplasmic reticulum] => NAD+ [cytosol] | several | - | - | -
HMR_7776 | NADH [cytosol] => NADH [endoplasmic reticulum] | several | - | - | -
HMR_7778 | NADP+ [endoplasmic reticulum] => NADP+ [cytosol] | several | - | - | -
HMR_7780 | NADPH [cytosol] => NADPH [endoplasmic reticulum] | several | - | - | -
HMR_7784 | AMP [cytosol] <=> AMP [endoplasmic reticulum] | several | - | - | -
HMR_7789 | FADH2 [cytosol] => FADH2 [endoplasmic reticulum] | several | - | - | -
HMR_7791 | FAD [endoplasmic reticulum] => FAD [cytosol] | several | - | - | -
HMR_7929 | 11-deoxycortisol [cytosol] <=> 11-deoxycortisol [endoplasmic reticulum] | several | - | - | -
HMR_7933 | 11-deoxycorticosterone [cytosol] <=> 11-deoxycorticosterone [endoplasmic reticulum] | several | - | - | -
HMR 7947 | pregnenolone sulfate [cytosol] <=> pregnenolone sulfate [endoplasmic reticulum] | several | - | - | -
HMR_7953 | dehydroepiandrosterone [cytosol] <=> dehydroepiandrosterone [endoplasmic reticulum] | several | - | - | -
HMR_7956 | testosterone [cytosol] <=> testosterone [endoplasmic reticulum] | several | - | - | -
HMR_7960 | 6beta-hydroxytestosterone [cytosol] <=> 6beta-hydroxytestosterone [endoplasmic reticulum] | several | - | - | -
HMR_7963 | estrone-glucuronide [cytosol] <=> estrone-glucuronide [endoplasmic reticulum] | several | - | - | -
HMR_7966 | androsterone-glucuronide [cytosol] <=> androsterone-glucuronide [endoplasmic reticulum] | several | - | - | -
HMR_7969 | estradiol-17beta [cytosol] <=> estradiol-17beta [endoplasmic reticulum] | several | - | - | -
HMR_7981 | etiocholan-3alpha-ol-17-one 3-glucuronide [cytosol] <=> etiocholan-3alpha-ol-17-one 3-glucuronide [endoplasmic reticulum] | several | - | - | -
HMR_7983 | estriol [cytosol] <=> estriol [endoplasmic reticulum] | several | - | - | -
HMR_7985 | 16-glucuronide-estriol [cytosol] <=> 16-glucuronide-estriol [endoplasmic reticulum] | several | - | - | -
HMR_7988 | 5-alpha-dihydrotestosterone [cytosol] <=> 5-alpha-dihydrotestosterone [endoplasmic reticulum] | several | - | - | -
HMR_7989 | 5alpha-dihydrotestosterone-glucuronide [cytosol] <=> 5alpha-dihydrotestosterone-glucuronide [endoplasmic reticulum] | several | - | - | -
HMR_8030 | N6,N6,N6-trimethyl-L-lysine [endoplasmic reticulum] => N6,N6,N6-trimethyl-L-lysine [cytosol] | several | - | - | -
Transport of N6, N6, N6-Trimethyl-L-Lysine, Diffusion | N6,N6,N6-trimethyl-L-lysine [cytosol] <=> N6,N6,N6-trimethyl-L-lysine [extracellular] | several | - | - | -
HMR_8058 | ebastine [cytosol] <=> ebastine [endoplasmic reticulum] | several | - | - | -
HMR_8060 | hydroxylated-ebastine [cytosol] <=> hydroxylated-ebastine [endoplasmic reticulum] | several | - | - | -
HMR_8234 | sphingosine-1-phosphate [cytosol] <=> sphingosine-1-phosphate [endoplasmic reticulum] | several | - | - | -
HMR_8236 | sphingosine [cytosol] <=> sphingosine [endoplasmic reticulum] | several | - | - | -
HMR_8239 | sphinganine-1-phosphate [cytosol] <=> sphinganine-1-phosphate [endoplasmic reticulum] | several | - | - | -
HMR_8347 | L-gulono-1,4-lactone [cytosol] => L-gulono-1,4-lactone [endoplasmic reticulum] | several | - | - | -
HMR_8350 | D-glucurono-6,3-lactone [cytosol] <=> D-glucurono-6,3-lactone [endoplasmic reticulum] | several | - | - | -
HMR_8351 | L-gulonate [endoplasmic reticulum] => L-gulonate [cytosol] | several | - | - | -
HMR_8358 | acetaldehyde [cytosol] <=> acetaldehyde [endoplasmic reticulum] | several | - | - | -
HMR_8382 | glucosaminyl-acylphosphatidylinositol [cytosol] => glucosaminyl-acylphosphatidylinositol [endoplasmic reticulum] | several | - | - | -
HMR_8594 | androsterone [cytosol] <=> androsterone [endoplasmic reticulum] | several | - | - | -
HMR_8651 | carbamoyl-phosphate [cytosol] + Pi [cytosol] + PPi [cytosol] <=> carbamoyl-phosphate [endoplasmic reticulum] + Pi [endoplasmic reticulum] + PPi [endoplasmic reticulum] | several | - | - | -
HMR_8681 | corticosterone [cytosol] <=> corticosterone [endoplasmic reticulum] | several | - | - | -
HMR_8715 | retinoyl-glucuronide [endoplasmic reticulum] => retinoyl-glucuronide [cytosol] | several | - | - | -
HMR_8714 | retinoyl-glucuronide [cytosol] => retinoyl-glucuronide [extracellular] | several | - | - | -
HMR_8716 | 13-cis-retinoate [cytosol] => 13-cis-retinoate [endoplasmic reticulum] | several | - | - | -
HMR_8719 | 13-cis-retinoyl-glucuronide [endoplasmic reticulum] => 13-cis-retinoyl-glucuronide [cytosol] | several | - | - | -
HMR_8718 | 13-cis-retinoyl-glucuronide [cytosol] => 13-cis-retinoyl-glucuronide [extracellular] | several | - | - | -
HMR_8851 | testosterone glucuronide [cytosol] <=> testosterone glucuronide [endoplasmic reticulum] | several | - | - | -
HMR_8855 | thromboxane A2 [cytosol] <=> thromboxane A2 [endoplasmic reticulum] | several | - | - | -
HMR_8906 | 4-hydroxy-17beta-estradiol [cytosol] <=> 4-hydroxy-17beta-estradiol [endoplasmic reticulum] | several | - | - | -
HMR_8919 | mannose [endoplasmic reticulum] => mannose [cytosol] | several | - | - | -
HMR_8921 | methanol [cytosol] <=> methanol [endoplasmic reticulum] | several | - | - | -
HMR 9625 | 1,2-diacylglycerol-LD-PE pool [endoplasmic reticulum] => 1,2-diacylglycerol-LD-PE pool [cytosol] | several | - | - | -
HMR 9627 | LacCer pool [endoplasmic reticulum] <=> LacCer pool [cytosol] | several | - | - | -
HMR 9640 | LacCer pool [cytosol] <=> LacCer pool [extracellular] | several | - | - | -
HMR_8202 | LacCer pool [cytosol] <=> LacCer pool [lysosome] | several | - | - | -
HMR_8145 | LacCer pool [cytosol] <=> LacCer pool [Golgi apparatus] | several | - | - | -
HMR 9628 | GSSG [endoplasmic reticulum] <=> GSSG [cytosol] | several | - | - | -
Oxidized Glutathione Irreversible Active Transport (Rbc) | ATP [cytosol] + GSSG [cytosol] + H2O [cytosol] => ADP [cytosol] + GSSG [extracellular] + H+ [cytosol] + Pi [cytosol] | several | - | - | 21749716
HMR 9629 | gpi_sig [endoplasmic reticulum] <=> gpi_sig [cytosol] | several | - | - | -
HMR 9635 | gpi_sig [cytosol] <=> gpi_sig [extracellular] | several | - | - | -
HMR 9630 | m3gacpail_prot heparan sulfate [endoplasmic reticulum] <=> m3gacpail_prot heparan sulfate [cytosol] | several | - | - | -
HMR 9658 | m3gacpail_prot heparan sulfate [cytosol] <=> m3gacpail_prot heparan sulfate [extracellular] | several | - | - | -
HMR 9631 | mem2emgacpail_prot heparan sulfate [endoplasmic reticulum] <=> mem2emgacpail_prot heparan sulfate [cytosol] | several | - | - | -
HMR 9663 | mem2emgacpail_prot heparan sulfate [cytosol] <=> mem2emgacpail_prot heparan sulfate [extracellular] | several | - | - | -
HMR_9632 | dem2emgacpail_prot heparan sulfate [endoplasmic reticulum] <=> dem2emgacpail_prot heparan sulfate [cytosol] | several | - | - | -
HMR_9654 | dem2emgacpail_prot heparan sulfate [cytosol] <=> dem2emgacpail_prot heparan sulfate [extracellular] | several | - | - | -
HMR_9633 | dgpi_prot heparan sulfate [endoplasmic reticulum] <=> dgpi_prot heparan sulfate [cytosol] | several | - | - | -
HMR_9653 | dgpi_prot heparan sulfate [cytosol] <=> dgpi_prot heparan sulfate [extracellular] | several | - | - | -
HMR 9634 | ethanolamine-phosphate [endoplasmic reticulum] <=> ethanolamine-phosphate [cytosol] | several | - | - | -
Transport of Ethanolamine Phosphate | ethanolamine-phosphate [extracellular] <=> ethanolamine-phosphate [cytosol] | several | - | - | -
HMR 9716 | deoxycholoyl-CoA [endoplasmic reticulum] <=> deoxycholoyl-CoA [cytosol] | several | - | - | -
HMR_1836 | deoxycholoyl-CoA [cytosol] <=> deoxycholoyl-CoA [peroxisome] | several | - | - | -
HMR_9724 | phosphatidate-LD-PC pool [endoplasmic reticulum] => phosphatidate-LD-PC pool [cytosol] | several | - | - | -
HMR_9732 | glycophosphatidylinositol-(GPI)-anchored-protein-precursor [endoplasmic reticulum] <=> glycophosphatidylinositol-(GPI)-anchored-protein-precursor [cytosol] | several | - | - | -
HMR_9731 | glycophosphatidylinositol-(GPI)-anchored-protein-precursor [cytosol] <=> glycophosphatidylinositol-(GPI)-anchored-protein-precursor [extracellular] | several | - | - | -
10-Formyltetrahydrofolate Mitochondrial Transport via Diffusion | 10-formyl-THF [cytosol] <=> 10-formyl-THF [mitochondria] | several | - | - | 11375437
5-Hydroxy-L-Tryptophan Secretion via Secretory Vesicle (ATP Driven) | 5-hydroxy-L-tryptophan [cytosol] + ATP [cytosol] + H2O [cytosol] => 5-hydroxy-L-tryptophan [extracellular] + ADP [cytosol] + H+ [cytosol] + Pi [cytosol] | several | 1.13.11.52 | SLC18A1 or SLC18A2 | 12827358, 15383652
Cholesterol Precursor Intracellular Transport | provitamin D3 [endoplasmic reticulum] <=> provitamin D3 [cytosol] | several | - | - | -
Transport of Cholesta-5, 7-Dien-3Beta-Ol, Active Transport | ATP [cytosol] + H2O [cytosol] + provitamin D3 [cytosol] => ADP [cytosol] + H+ [cytosol] + Pi [cytosol] + provitamin D3 [extracellular] | several | 3.1.1.4 | - | -
Transport of Cholesta-5, 7-Dien-3Beta-Ol, Diffusion | provitamin D3 [cytosol] <=> provitamin D3 [extracellular] | several | 3.1.1.4 | - | -
Acetyl Coenzyme A Transport | acetyl-CoA [cytosol] <=> acetyl-CoA [endoplasmic reticulum] | several | - | SLC33A1 | -
Fatty Acid Intracellular Transport | (7Z,10Z,13Z,16Z)-docosatetraenoyl-CoA [cytosol] <=> (7Z,10Z,13Z,16Z)-docosatetraenoyl-CoA [peroxisome] | several | - | - | -
Adrenaline Secretion via Secretory Vesicle (ATP Driven) | adrenaline [cytosol] + ATP [cytosol] + H2O [cytosol] => ADP [cytosol] + adrenaline [extracellular] + H+ [cytosol] + Pi [cytosol] | several | - | SLC18A1 or SLC18A2 | 12827358, 15383652
V-Type ATPase, H+ Transporting, Lysosomal | ATP [cytosol] + H2O [cytosol] => ADP [cytosol] + H+ [lysosome] + Pi [cytosol] | several | 3.6.3.14 | ((ATP6V0A4 and ATP6V0E1 and ATP6V0B and ATP6V0D2 and ATP6V0C) or (ATP6V0E1 and ATP6V0B and ATP6V0D2 and ATP6V0A2 and ATP6V0C) or (ATP6V0A4 and ATP6V0E1 and ATP6V0B and ATP6V0D1 and ATP6V0C) or (ATP6V0A1 and ATP6V0E1 and ATP6V0B and ATP6V0D2 and ATP6V0C) or (ATP6V0A1 and ATP6V0E1 and ATP6V0B and ATP6V0D1 and ATP6V0C) or (TCIRG1 and ATP6V0E1 and ATP6V0B and ATP6V0D1 and ATP6V0C) or (ATP6V0E1 and ATP6V0B and ATP6V0D1 and ATP6V0A2 and ATP6V0C) or (TCIRG1 and ATP6V0E1 and ATP6V0B and ATP6V0D2 and ATP6V0C)) and ((ATP6V1H and ATP6V1D and ATP6V1A and ATP6V1F and ATP6V1G1 and ATP6V1B2 and ATP6V1C1 and ATP6V1E2) or (ATP6V1H and ATP6V1D and ATP6V1A and ATP6V1B1 and ATP6V1F and ATP6V1G1 and ATP6V1C1 and ATP6V1E2) or (ATP6V1H and ATP6V1D and ATP6V1A and ATP6V1F and ATP6V1G1 and ATP6V1C2 and ATP6V1B2 and ATP6V1E2) or (ATP6V1H and ATP6V1D and ATP6V1A and ATP6V1F and ATP6V1E1 and ATP6V1G1 and ATP6V1B2 and ATP6V1C1) or (ATP6V1H and ATP6V1D and ATP6V1A and ATP6V1B1 and ATP6V1F and ATP6V1E1 and ATP6V1G1 and ATP6V1C1) or (ATP6V1H and ATP6V1D and ATP6V1A and ATP6V1F and ATP6V1B2 and ATP6V1C1 and ATP6V1G2 and ATP6V1E2) or (ATP6V1H and ATP6V1D and ATP6V1A and ATP6V1F and ATP6V1C2 and ATP6V1B2 and ATP6V1G2 and ATP6V1E2) or (ATP6V1H and ATP6V1D and ATP6V1A and ATP6V1F and ATP6V1E1 and ATP6V1B2 and ATP6V1C1 and ATP6V1G2) or (ATP6V1H and ATP6V1D and ATP6V1A and ATP6V1B1 and ATP6V1F and ATP6V1E1 and ATP6V1G3 and ATP6V1C1) or (ATP6V1H and ATP6V1D and ATP6V1A and ATP6V1F and ATP6V1C2 and ATP6V1B2 and ATP6V1G3 and ATP6V1E2) or (ATP6V1H and ATP6V1D and ATP6V1A and ATP6V1B1 and ATP6V1F and ATP6V1E1 and ATP6V1C2 and ATP6V1G2) or (ATP6V1H and ATP6V1D and ATP6V1A and ATP6V1B1 and ATP6V1F and ATP6V1C2 and ATP6V1G2 and ATP6V1E2) or (ATP6V1H and ATP6V1D and ATP6V1A and ATP6V1B1 and ATP6V1F and ATP6V1E1 and ATP6V1C1 and ATP6V1G2) or (ATP6V1H and ATP6V1D and ATP6V1A and ATP6V1F and ATP6V1B2 and ATP6V1G3 and ATP6V1C1 and ATP6V1E2) or (ATP6V1H and ATP6V1D and ATP6V1A and ATP6V1F and ATP6V1E1 and ATP6V1B2 and ATP6V1G3 and ATP6V1C1) or (ATP6V1H and ATP6V1D and ATP6V1A and ATP6V1B1 and ATP6V1F and ATP6V1C1 and ATP6V1G2 and ATP6V1E2) or (ATP6V1H and ATP6V1D and ATP6V1A and ATP6V1B1 and ATP6V1F and ATP6V1G3 and ATP6V1C1 and ATP6V1E2) or (ATP6V1H and ATP6V1D and ATP6V1A and ATP6V1F and ATP6V1E1 and ATP6V1C2 and ATP6V1B2 and ATP6V1G3) or (ATP6V1H and ATP6V1D and ATP6V1A and ATP6V1F and ATP6V1E1 and ATP6V1C2 and ATP6V1B2 and ATP6V1G2) or (ATP6V1H and ATP6V1D and ATP6V1A and ATP6V1B1 and ATP6V1F and ATP6V1E1 and ATP6V1C2 and ATP6V1G3) or (ATP6V1H and ATP6V1D and ATP6V1A and ATP6V1B1 and ATP6V1F and ATP6V1C2 and ATP6V1G3 and ATP6V1E2) or (ATP6V1H and ATP6V1D and ATP6V1A and ATP6V1B1 and ATP6V1F and ATP6V1G1 and ATP6V1C2 and ATP6V1E2) or (ATP6V1H and ATP6V1D and ATP6V1A and ATP6V1B1 and ATP6V1F and ATP6V1E1 and ATP6V1G1 and ATP6V1C2) or (ATP6V1H and ATP6V1D and ATP6V1A and ATP6V1F and ATP6V1E1 and ATP6V1G1 and ATP6V1C2 and ATP6V1B2)) | 10224039, 12628346
Beta-Tocopherol (Vit. E) Transport | Beta-Tocopherol [extracellular] => Beta-Tocopherol [cytosol] | several | - | - | -
Benzoate Transport (Diffusion) | benzoate [extracellular] <=> benzoate [cytosol] | several | 3.5.1.6 | - | -
Benzene Transporter, Endoplasmic Reticulum | benzoate [cytosol] <=> benzoate [endoplasmic reticulum] | several | - | - | -
Intracellular Transport of Benzoate | benzoate [cytosol] <=> benzoate [mitochondria] | several | - | - | -
Intracellular Transport | CDP-diacylglycerol-LD-PI pool [cytosol] <=> CDP-diacylglycerol-LD-PI pool [mitochondria] | several | 1.1.1.197 | - | -